Glycine, serine and threonine metabolism in Vibrio cholerae O1 biovar El Tor str. N16961
Subsystem of No description (dengxiao01/model_contorl), a genome-scale metabolic model of Vibrio cholerae O1 biovar El Tor str. N16961. It holds 8 reactions and 10 genes.
The model file names no subsystems; reactions are grouped by the subsystem or pathway that their identifiers have in BiGG, VMH, KEGG or MetaCyc, so a group may be only a fragment of its pathway.

- NADH + (2S)-2-amino-3-oxobutanoate + H(+) <=> L-threonine + NAD(+) in the generic compartment 1. mnxr103402 (EC 1.1.1.103, 1.1.1.387), encoded by tdh;VC_A0885. Rhea 13161, 13162; KEGG R01465; MetaNetX MNXR103402.
- D-serine <=> L-serine in the generic compartment 1. mnxr104348 (EC 5.1.1.1, 5.1.1.10, 5.1.1.18), encoded by alr1;VC_0372 or bsrV;VC_1312. Rhea 10980, 10981; KEGG R00589; MetaNetX MNXR104348.
- (1S,2R)-1-C-(indol-3-yl)glycerol 3-phosphate + L-serine <=> D-glyceraldehyde 3-phosphate + L-tryptophan + H2O in the generic compartment 1. mnxr146414 (EC 4.2.1.20), encoded by trpA;VC_1169 or trpB;VC_1170. Rhea 10532, 10533; KEGG R02722; MetaNetX MNXR146414.
- O-phospho-L-serine + H2O <=> L-serine + phosphate in the generic compartment 1. mnxr162386 (EC 3.1.3.2, 3.1.3.29, 3.1.3.3), encoded by VC_2345. Rhea 21208, 21209; KEGG R00582; MetaNetX MNXR162386.
- acetyl-CoA + L-2,4-diaminobutanoate <=> H(+) + (2S)-4-acetamido-2-aminobutanoate + CoA in the generic compartment 1. mnxr110695 (EC 2.3.1.178), encoded by ectA;VC_A0825. Rhea 16901, 16902; KEGG R06978; MetaNetX MNXR110695.
- L-ectoine + H2O <=> (2S)-4-acetamido-2-aminobutanoate in the generic compartment 1. mnxr110696 (EC 4.2.1.108), encoded by ectC;VC_A0823. Rhea 17281, 17282; KEGG R06979; MetaNetX MNXR110696.
- O-phospho-L-serine + 2-oxoglutarate <=> 3-phosphooxypyruvate + L-glutamate in the generic compartment 1. mnxr162393 (EC 2.6.1.52), encoded by serC;VC_1159. Rhea 14329, 14330; KEGG R04173; MetaNetX MNXR162393.
- 2-oxoglutarate + L-2,4-diaminobutanoate <=> L-aspartate 4-semialdehyde + L-glutamate in the generic compartment 1. mnxr97074 (EC 2.6.1.-, 2.6.1.76), encoded by ectB;VC_A0824. Rhea 11160, 11161; KEGG R06977; MetaNetX MNXR97074.

Genes: tdh;VC_A0885, alr1;VC_0372, bsrV;VC_1312, ectA;VC_A0825, ectC;VC_A0823, trpA;VC_1169, trpB;VC_1170, VC_2345, serC;VC_1159, ectB;VC_A0824